AGORA 1.03 Anaerostipes sp. 3_2_56FAA: Pyruvate metabolism
Organism: Anaerostipes sp. 3_2_56FAA
18 reactions and 45 genes.

- Aminoacetaldehyde + H2O + NAD+ <-> Glycine + 2 H+ + NADH in the cytosol. aldehyde dehydrogenase (aminoacetaldehyde, nad[c]), encoded by 665937.3.peg.1268 and 665937.3.peg.1269.
- acetaldehyde + CoA + NAD+ <-> Acetyl-CoA + H+ + NADH in the cytosol. acetaldehyde dehydrogenase (acetylating) (EC 1.2.1.10), encoded by 665937.3.peg.3447.
- Acetyl-CoA + Carboxybiotin-carboxyl-carrier protein -> Holocarboxylase (biotin covalent bound to Lys residue of apoC) + Malonyl-CoA in the cytosol. Acetyl-CoA:carbon-dioxide ligase (ADP-forming), encoded by 665937.3.peg.1819 and 665937.3.peg.1820.
- Acetyl-CoA + CO2 + Reduced ferredoxin <-> CoA + Oxidized ferredoxin + H+ + pyruvate in the cytosol. Pyruvate-flavodoxin oxidoreductase (EC 1.2.7.-), encoded by 665937.3.peg.3087.
- (R)-lactate + NAD+ <-> H+ + NADH + pyruvate in the cytosol. D-Lactate Dehydrogenase (EC 1.1.1.28), no gene assigned.
- 2 Ferricytochrome c + (S)-lactate <-> 2 Ferrocytochrome C + 2 H+ + pyruvate in the cytosol. L-Lactate dehydrogenase, reversible, encoded by 665937.3.peg.1226 or 665937.3.peg.1480 or 665937.3.peg.2603.
- CoA + pyruvate -> Acetyl-CoA + Formate in the cytosol. pyruvate formate lyase (EC 2.3.1.54), encoded by (665937.3.peg.1387 and 665937.3.peg.1388) or (665937.3.peg.1878 and 665937.3.peg.1879) or (665937.3.peg.3124 and 665937.3.peg.3125) or (665937.3.peg.340 and 665937.3.peg.341).
- Acetyl-CoA + phosphate <-> Acetyl phosphate + CoA in the cytosol. phosphotransacetylase (EC 2.3.1.8), encoded by 665937.3.peg.2335.
- acetate + ATP <-> Acetyl phosphate + ADP in the cytosol. acetate kinase (EC 2.7.2.1, 2.7.2.15), encoded by 665937.3.peg.2336.
- Acetyl phosphate + H2O -> acetate + H+ + phosphate in the cytosol. acylphosphatase (2) (EC 3.6.1.7), encoded by 665937.3.peg.2326.
- D-Glyceraldehyde + H+ + NADH <-> Glycerol + NAD+ in the cytosol. alcohol dehydrogenase (glycerol) (EC 1.1.1.21, 1.1.1.72), encoded by 665937.3.peg.1145 or 665937.3.peg.1362 or 665937.3.peg.2562 or 665937.3.peg.2960 or 665937.3.peg.3312 or 665937.3.peg.3447 or 665937.3.peg.350 or 665937.3.peg.375 or 665937.3.peg.397.
- butanol + NAD+ <-> Butanal + H+ + NADH in the cytosol. alcohol dehydrogenase (butanol) (EC 1.1.1, 1.1.1.-), encoded by 665937.3.peg.1149 or 665937.3.peg.1369 or 665937.3.peg.1393 or 665937.3.peg.1528 or 665937.3.peg.1660 or (665937.3.peg.272 and 665937.3.peg.273) or (665937.3.peg.3526 and 665937.3.peg.3527) or 665937.3.peg.380.
- glycerone + Phosphoenolpyruvate -> Dihydroxyacetone phosphate + pyruvate in the cytosol. Dihydroxyacetone phosphotransferase (EC 2.7.1.121), encoded by 665937.3.peg.2871 or (665937.3.peg.595 and 665937.3.peg.596).
- Dihydroxyacetone phosphate -> methylglyoxal + phosphate in the cytosol. Methylglyoxal Synthase (EC 4.2.3.3), encoded by 665937.3.peg.2369 or 665937.3.peg.2435.
- Reduced glutathione + methylglyoxal -> (R)-S-lactoylglutathionate(1-) in the cytosol. Lactoylglutathione Lyase (EC 4.4.1.5), encoded by 665937.3.peg.1637.
- H2O + (R)-S-lactoylglutathionate(1-) -> Reduced glutathione + H+ + (R)-lactate in the cytosol. Hydroxyacylglutathione Hydrolase (EC 3.1.2.6), encoded by 665937.3.peg.1115.
- (S)-lactate + Ubiquinone-8 -> pyruvate + Ubiquinol-8 in the cytosol. L-Lactate dehydrogenase (ubiquinone) (EC 1.1.2.3), encoded by 665937.3.peg.1226 or 665937.3.peg.1480 or 665937.3.peg.2603.
- (S)-lactate + Menaquinone 8 -> Menaquinol 8 + pyruvate in the cytosol. L-Lactate dehydrogenase (menaquinone) (EC 1.1.2.3), encoded by 665937.3.peg.1226 or 665937.3.peg.1480 or 665937.3.peg.2603.

Genes: 665937.3.peg.1268, 665937.3.peg.1269, 665937.3.peg.3447, 665937.3.peg.1819, 665937.3.peg.1820, 665937.3.peg.2336, 665937.3.peg.2326, 665937.3.peg.1145, 665937.3.peg.1362, 665937.3.peg.2562, 665937.3.peg.2960, 665937.3.peg.3312, 665937.3.peg.350, 665937.3.peg.375, 665937.3.peg.397, 665937.3.peg.1149, 665937.3.peg.1369, 665937.3.peg.1393, 665937.3.peg.1528, 665937.3.peg.1660, 665937.3.peg.272, 665937.3.peg.273, 665937.3.peg.3526, 665937.3.peg.3527, 665937.3.peg.380, 665937.3.peg.2871, 665937.3.peg.595, 665937.3.peg.596, 665937.3.peg.1115, 665937.3.peg.1637, 665937.3.peg.1226, 665937.3.peg.1480, 665937.3.peg.2603, 665937.3.peg.2369, 665937.3.peg.2435, 665937.3.peg.1387, 665937.3.peg.1388, 665937.3.peg.1878, 665937.3.peg.1879, 665937.3.peg.3124, 665937.3.peg.3125, 665937.3.peg.340, 665937.3.peg.341, 665937.3.peg.3087, 665937.3.peg.2335